2-Oxocarboxylic acid metabolism - Intestinibacter bartlettii
KEGG pathway ibr01210
Organism: Intestinibacter bartlettii (Prokaryotes > Bacteria > Clostridia > Intestinibacter)
Derived from the reference map by orthology, which does not show that the pathway is active here.
Only part of this genome's gene assignments is listed here.
Class: Pathway map

2-Oxocarboxylic acids, also called 2-oxo acids and alpha-keto acids, are the most elementary set of metabolites that includes pyruvate (2-oxopropanoate), 2-oxobutanoate, oxaloacetate (2-oxosuccinate) and 2-oxoglutarate. This diagram illustrates the architecture of chain extension and modification reaction modules for 2-oxocarboxylic acids. The chain extension module RM001 is a tricarboxylic pathway where acetyl-CoA derived carbon is used to extend the chain length by one. The chain modification modules RM002 (including RM032) and RM033, together with a reductive amination step (RC00006 or RC00036), generate basic and branched-chain amino acids, respectively. The modification module RM030 is used in the biosynthesis of glucosinolates, a class of plant secondary metabolites, for conversion to oxime followed by addition of thio-glucose moiety. Furthermore, the chain extension from 2-oxoadipate to 2-oxosuberate is followed by coenzyme B biosynthesis in methonogenic archaea.

## Ornithine biosynthesis, glutamate => ornithine (module M00028, complete in this genome)
1. L-Glutamate => N-Acetyl-L-glutamate. Acetyl-CoA + L-Glutamate <=> CoA + N-Acetyl-L-glutamate (R00259, EC 2.3.1.1). Catalysed by glutamate N-acetyltransferase / amino-acid N-acetyltransferase: argJ (NQ514_13755).
2. N-Acetyl-L-glutamate => N-Acetyl-L-glutamate 5-phosphate. ATP + N-Acetyl-L-glutamate <=> ADP + N-Acetyl-L-glutamate 5-phosphate (R02649, EC 2.7.2.8). Catalysed by acetylglutamate kinase: argB (NQ514_13750).
3. N-Acetyl-L-glutamate 5-phosphate => N-Acetyl-L-glutamate 5-semialdehyde. N-Acetyl-L-glutamate 5-semialdehyde + Orthophosphate + NADP+ <=> N-Acetyl-L-glutamate 5-phosphate + NADPH + H+ (R03443, EC 1.2.1.38). Catalysed by N-acetyl-gamma-glutamyl-phosphate reductase: argC (NQ514_13760).
4. N-Acetyl-L-glutamate 5-semialdehyde => N-Acetylornithine. N-Acetylornithine + 2-Oxoglutarate <=> N-Acetyl-L-glutamate 5-semialdehyde + L-Glutamate (R02283, EC 2.6.1.11). Catalysed by acetylornithine/N-succinyldiaminopimelate aminotransferase: NQ514_13745.
5. N-Acetylornithine => L-Ornithine. N-Acetylornithine + L-Glutamate <=> L-Ornithine + N-Acetyl-L-glutamate (R02282, EC 2.3.1.35). Catalysed by glutamate N-acetyltransferase / amino-acid N-acetyltransferase: argJ.

## Leucine biosynthesis, 2-oxoisovalerate => 2-oxoisocaproate (module M00432, complete in this genome)
1. 3-Methyl-2-oxobutanoic acid + Acetyl-CoA => alpha-Isopropylmalate. alpha-Isopropylmalate + CoA <=> Acetyl-CoA + 3-Methyl-2-oxobutanoic acid + H2O (R01213, EC 2.3.3.13). Catalysed by 2-isopropylmalate synthase: leuA (NQ514_12485).
2. alpha-Isopropylmalate => (2R,3S)-3-Isopropylmalate. alpha-Isopropylmalate <=> 2-Isopropylmaleate + H2O (R03968, EC 4.2.1.33). Catalysed by 3-isopropylmalate/(R)-2-methylmalate dehydratase large subunit: leuC (NQ514_12480); 3-isopropylmalate/(R)-2-methylmalate dehydratase small subunit: leuD (NQ514_12475). Then: (2R,3S)-3-Isopropylmalate <=> 2-Isopropylmaleate + H2O (R04001, EC 4.2.1.33). Catalysed by 3-isopropylmalate/(R)-2-methylmalate dehydratase large subunit: leuC; 3-isopropylmalate/(R)-2-methylmalate dehydratase small subunit: leuD.
3. (2R,3S)-3-Isopropylmalate => 4-Methyl-2-oxopentanoate. (2R,3S)-3-Isopropylmalate + NAD+ <=> (2S)-2-Isopropyl-3-oxosuccinate + NADH + H+ (R04426, EC 1.1.1.85). Catalysed by 3-isopropylmalate dehydrogenase: leuB (NQ514_12470). Then: 4-Methyl-2-oxopentanoate + CO2 <=> (2S)-2-Isopropyl-3-oxosuccinate (R01652). Non-enzymatic.

## Pyruvate oxidation, pyruvate => acetyl-CoA (module M00307, complete in this genome)
1. Pyruvate + Thiamin diphosphate => 2-(alpha-Hydroxyethyl)thiamine diphosphate. Pyruvate + Thiamin diphosphate <=> 2-(alpha-Hydroxyethyl)thiamine diphosphate + CO2 (R00014, EC 2.2.1.6). Catalysed by acetolactate synthase I/II/III large subunit: ilvB (NQ514_09110).
2. 2-(alpha-Hydroxyethyl)thiamine diphosphate + Enzyme N6-(lipoyl)lysine => [Dihydrolipoyllysine-residue acetyltransferase] S-acetyldihydrolipoyllysine + Thiamin diphosphate. Reaction R03270.
3. [Dihydrolipoyllysine-residue acetyltransferase] S-acetyldihydrolipoyllysine => Acetyl-CoA + Enzyme N6-(dihydrolipoyl)lysine. Reaction R02569.
- Alternative to steps 1-3: Pyruvate => Acetyl-CoA. Pyruvate + CoA + NAD+ <=> Acetyl-CoA + CO2 + NADH + H+ (R00209, EC 1.2.1.104). Catalysed by dihydrolipoyl dehydrogenase: lpdA (NQ514_13110). Alternatively: 2 Reduced ferredoxin + Acetyl-CoA + CO2 + 2 H+ <=> 2 Oxidized ferredoxin + Pyruvate + CoA (R01196, EC 1.2.7.1, 1.2.7.11). Catalysed by 2-oxoglutarate/2-oxoacid ferredoxin oxidoreductase subunit alpha: NQ514_12755; 2-oxoglutarate/2-oxoacid ferredoxin oxidoreductase subunit beta: NQ514_12750; pyruvate-ferredoxin/flavodoxin oxidoreductase: nifJ (NQ514_10950). Alternatively: Pyruvate + CoA + Oxidized flavodoxin <=> Acetyl-CoA + CO2 + Reduced flavodoxin (R10866, EC 1.2.8.1). Catalysed by pyruvate-ferredoxin/flavodoxin oxidoreductase: nifJ.
4. Enzyme N6-(dihydrolipoyl)lysine => Enzyme N6-(lipoyl)lysine. Enzyme N6-(dihydrolipoyl)lysine + NAD+ <=> Enzyme N6-(lipoyl)lysine + NADH + H+ (R07618, EC 1.8.1.4). Catalysed by dihydrolipoyl dehydrogenase: lpdA.

## Valine/isoleucine biosynthesis, pyruvate => valine / 2-oxobutanoate => isoleucine (module M00019, partly present)
1. Pyruvate => (S)-2-Acetolactate. (S)-2-Acetolactate + CO2 <=> 2 Pyruvate (R00226, EC 2.2.1.6). Catalysed by acetolactate synthase I/II/III large subunit: ilvB.
2. (S)-2-Acetolactate <=> 3-Hydroxy-3-methyl-2-oxobutanoic acid (R05071, EC 1.1.1.86). Catalysed by ketol-acid reductoisomerase: ilvC (NQ514_09115).
3. 3-Hydroxy-3-methyl-2-oxobutanoic acid => (R)-2,3-Dihydroxy-3-methylbutanoate. (R)-2,3-Dihydroxy-3-methylbutanoate + NADP+ <=> 3-Hydroxy-3-methyl-2-oxobutanoic acid + NADPH + H+ (R04440, EC 1.1.1.86). Catalysed by ketol-acid reductoisomerase: ilvC.
- Alternative to steps 2-3: (S)-2-Acetolactate => (R)-2,3-Dihydroxy-3-methylbutanoate. (R)-2,3-Dihydroxy-3-methylbutanoate + NADP+ <=> (S)-2-Acetolactate + NADPH + H+ (R04439, EC 1.1.1.86). Catalysed by ketol-acid reductoisomerase: ilvC.
4. (R)-2,3-Dihydroxy-3-methylbutanoate => 3-Methyl-2-oxobutanoic acid. (R)-2,3-Dihydroxy-3-methylbutanoate <=> 3-Methyl-2-oxobutanoic acid + H2O (R04441, EC 4.2.1.9). Catalysed by dihydroxy-acid dehydratase: ilvD (NQ514_03735).
5. 3-Methyl-2-oxobutanoic acid <=> L-Valine. Reaction R01214.
6. New starting compound: 2-Oxobutanoate => (S)-2-Aceto-2-hydroxybutanoate. Pyruvate + 2-Oxobutanoate <=> (S)-2-Aceto-2-hydroxybutanoate + CO2 (R08648, EC 2.2.1.6). Catalysed by acetolactate synthase I/II/III large subunit: ilvB.
7. (S)-2-Aceto-2-hydroxybutanoate <=> (R)-3-Hydroxy-3-methyl-2-oxopentanoate (R05069, EC 1.1.1.86). Catalysed by ketol-acid reductoisomerase: ilvC.
8. (R)-3-Hydroxy-3-methyl-2-oxopentanoate => (R)-2,3-Dihydroxy-3-methylpentanoate. (R)-2,3-Dihydroxy-3-methylpentanoate + NADP+ <=> (R)-3-Hydroxy-3-methyl-2-oxopentanoate + NADPH + H+ (R05068, EC 1.1.1.86). Catalysed by ketol-acid reductoisomerase: ilvC.
9. (R)-2,3-Dihydroxy-3-methylpentanoate => (S)-3-Methyl-2-oxopentanoic acid. (R)-2,3-Dihydroxy-3-methylpentanoate <=> (S)-3-Methyl-2-oxopentanoic acid + H2O (R05070, EC 4.2.1.9). Catalysed by dihydroxy-acid dehydratase: ilvD.
10. (S)-3-Methyl-2-oxopentanoic acid <=> L-Isoleucine. Reaction R02199.

## Citrate cycle, first carbon oxidation, oxaloacetate => 2-oxoglutarate (module M00010, partly present)
1. Oxaloacetate + Acetyl-CoA => Citrate. Reaction R00351.
2. Citrate => Isocitrate. Citrate <=> cis-Aconitate + H2O (R01325, EC 4.2.1.3). Catalysed by aconitate hydratase: NQ514_02940. Then: Isocitrate <=> cis-Aconitate + H2O (R01900, EC 4.2.1.3). Catalysed by aconitate hydratase: NQ514_02940. Alternatively: Citrate <=> Isocitrate (R01324, EC 4.2.1.3). Catalysed by aconitate hydratase: NQ514_02940.
3. Isocitrate => 2-Oxoglutarate. Isocitrate + NAD+ <=> 2-Oxoglutarate + CO2 + NADH + H+ (R00709, EC 1.1.1.41). Catalysed by isocitrate dehydrogenase (NAD+): NQ514_07785.

## Isoleucine biosynthesis, pyruvate => 2-oxobutanoate (module M00535, partly present)
1. Pyruvate => (R)-2-Methylmalate. Reaction R07399.
2. (R)-2-Methylmalate => 2-Methylmaleate. (R)-2-Methylmalate <=> 2-Methylmaleate + H2O (R03896, EC 4.2.1.35). Catalysed by 3-isopropylmalate/(R)-2-methylmalate dehydratase large subunit: leuC; 3-isopropylmalate/(R)-2-methylmalate dehydratase small subunit: leuD.
3. 2-Methylmaleate => D-erythro-3-Methylmalate. 2-Methylmaleate + H2O <=> D-erythro-3-Methylmalate (R03898, EC 4.2.1.35). Catalysed by 3-isopropylmalate/(R)-2-methylmalate dehydratase large subunit: leuC; 3-isopropylmalate/(R)-2-methylmalate dehydratase small subunit: leuD.
4. D-erythro-3-Methylmalate => 2-Oxobutanoate. 2-Oxobutanoate + CO2 + NADH + H+ <=> D-erythro-3-Methylmalate + NAD+ (R00994, EC 1.1.1.85). Catalysed by 3-isopropylmalate dehydrogenase: leuB.

## Further reactions
- L-Aspartate => 4-Phospho-L-aspartate. ATP + L-Aspartate <=> ADP + 4-Phospho-L-aspartate (R00480, EC 2.7.2.4). Catalysed by aspartate kinase: dapG (NQ514_06815), NQ514_07745.
- 4-Phospho-L-aspartate => L-Aspartate 4-semialdehyde. L-Aspartate 4-semialdehyde + Orthophosphate + NADP+ <=> 4-Phospho-L-aspartate + NADPH + H+ (R02291, EC 1.2.1.11). Catalysed by aspartate-semialdehyde dehydrogenase: NQ514_03610.
- Links 2-Oxoglutarate + L-Phenylalanine and L-Glutamate + Phenylpyruvate. L-Phenylalanine + 2-Oxoglutarate <=> Phenylpyruvate + L-Glutamate (R00694, EC 2.6.1.1). Catalysed by aspartate aminotransferase: NQ514_01860, NQ514_06870.
- Links 2-Oxoglutarate + L-Tyrosine and L-Glutamate + 3-(4-Hydroxyphenyl)pyruvate. L-Tyrosine + 2-Oxoglutarate <=> 3-(4-Hydroxyphenyl)pyruvate + L-Glutamate (R00734, EC 2.6.1.1). Catalysed by aspartate aminotransferase: NQ514_01860, NQ514_06870.
- 2-Oxoglutarate => Succinyl-CoA. 2 Reduced ferredoxin + Succinyl-CoA + CO2 + 2 H+ <=> 2 Oxidized ferredoxin + 2-Oxoglutarate + CoA (R01197, EC 1.2.7.11, 1.2.7.3). Catalysed by 2-oxoglutarate/2-oxoacid ferredoxin oxidoreductase subunit alpha: NQ514_12755; 2-oxoglutarate/2-oxoacid ferredoxin oxidoreductase subunit beta: NQ514_12750; 2-oxoglutarate ferredoxin oxidoreductase subunit delta: NQ514_12760; 2-oxoglutarate ferredoxin oxidoreductase subunit gamma: NQ514_12745.
- 2-Oxoglutarate => Succinyl-CoA. 2-Oxoglutarate + CoA + NAD+ <=> Succinyl-CoA + CO2 + NADH + H+ (R08549, EC 1.2.1.105). Catalysed by dihydrolipoyl dehydrogenase: lpdA.
- 2-Oxoadipate => Glutaryl-CoA. 2-Oxoadipate + CoA + NAD+ <=> Glutaryl-CoA + CO2 + NADH + H+ (R01933, EC 1.2.1.-). Catalysed by dihydrolipoyl dehydrogenase: lpdA.
- 3-Methyl-2-oxobutanoic acid => 2-Methylpropanoyl-CoA. 3-Methyl-2-oxobutanoic acid + CoA + NAD+ <=> 2-Methylpropanoyl-CoA + CO2 + NADH + H+ (R01210, EC 1.2.1.25). Catalysed by dihydrolipoyl dehydrogenase: lpdA.
- (S)-3-Methyl-2-oxopentanoic acid => (S)-2-Methylbutanoyl-CoA. (S)-3-Methyl-2-oxopentanoic acid + CoA + NAD+ <=> (S)-2-Methylbutanoyl-CoA + CO2 + NADH + H+ (R03171, EC 1.2.1.25). Catalysed by dihydrolipoyl dehydrogenase: lpdA.
- Oxaloacetate <=> L-Aspartate. L-Aspartate + 2-Oxoglutarate <=> Oxaloacetate + L-Glutamate (R00355, EC 2.6.1.1). Catalysed by aspartate aminotransferase: NQ514_01860, NQ514_06870.
- alpha-Isopropylmalate => (2R,3S)-3-Isopropylmalate. (2R,3S)-3-Isopropylmalate <=> alpha-Isopropylmalate (R10170, EC 4.2.1.33). Catalysed by 3-isopropylmalate/(R)-2-methylmalate dehydratase large subunit: leuC; 3-isopropylmalate/(R)-2-methylmalate dehydratase small subunit: leuD.
- (2R,3S)-3-Isopropylmalate => 4-Methyl-2-oxopentanoate. (2R,3S)-3-Isopropylmalate + NAD+ <=> 4-Methyl-2-oxopentanoate + CO2 + NADH + H+ (R10052, EC 1.1.1.85). Catalysed by 3-isopropylmalate dehydrogenase: leuB.
- 4-Methyl-2-oxopentanoate => 3-Methylbutanoyl-CoA. 4-Methyl-2-oxopentanoate + CoA + NAD+ <=> 3-Methylbutanoyl-CoA + CO2 + NADH + H+ (R01651, EC 1.2.1.25). Catalysed by dihydrolipoyl dehydrogenase: lpdA.
- 2-(2'-Methylthio)ethylmalic acid <=> 3-(2'-Methylthio)ethylmalic acid (R08620, EC 4.2.1.170). Catalysed by 3-isopropylmalate/(R)-2-methylmalate dehydratase large subunit: leuC.
- 2-(3'-Methylthio)propylmalic acid <=> 3-(3'-Methylthio)propylmalic acid (R08624, EC 4.2.1.170). Catalysed by 3-isopropylmalate/(R)-2-methylmalate dehydratase large subunit: leuC.
- 2-(4'-Methylthio)butylmalic acid <=> 3-(4'-Methylthio)butylmalic acid (R08628, EC 4.2.1.170). Catalysed by 3-isopropylmalate/(R)-2-methylmalate dehydratase large subunit: leuC.
- 2-(5'-Methylthio)pentylmalic acid <=> 3-(5'-Methylthio)pentylmalic acid (R08634, EC 4.2.1.170). Catalysed by 3-isopropylmalate/(R)-2-methylmalate dehydratase large subunit: leuC.
- 2-(6'-Methylthio)hexylmalic acid <=> 3-(6'-Methylthio)hexylmalic acid (R08641, EC 4.2.1.170). Catalysed by 3-isopropylmalate/(R)-2-methylmalate dehydratase large subunit: leuC.
- 2-(7'-Methylthio)heptylmalic acid <=> 3-(7'-Methylthio)heptylmalic acid (R08645, EC 4.2.1.170). Catalysed by 3-isopropylmalate/(R)-2-methylmalate dehydratase large subunit: leuC.

## Modules complete in this genome
- Ornithine biosynthesis, glutamate => ornithine (M00028)
- Leucine biosynthesis, 2-oxoisovalerate => 2-oxoisocaproate (M00432)
- Pyruvate oxidation, pyruvate => acetyl-CoA (M00307)
